Ubiquinone and other terpenoid-quinone biosynthesis in Lactobacillus lindneri TMW 1 2007
Subsystem of AGORA2 Lactobacillus lindneri TMW 1 2007, a genome-scale metabolic model of Lactobacillus lindneri TMW 1 2007, version 2.01. It holds 17 reactions and 4 genes.
Reactions are grouped by the subsystem they have in other AGORA2 strains.

1. Hydroxybenzoate octaprenyltransferase (HBZOPT), EC 2.5.1.39
   4-hydroxybenzoate + all-trans-Octaprenyl diphosphate => 3-Octaprenyl-4-hydroxybenzoate + Diphosphate  (cytoplasm)

2. Octaprenyl-hydroxybenzoate decarboxylase (OPHBDC), EC 4.1.1.-
   3-Octaprenyl-4-hydroxybenzoate + H+ => 2-Octaprenylphenol + CO2  (cytoplasm)

3. 2-Octaprenylphenol hydroxylase (anaerobic) (OPHHX3)
   2-Octaprenylphenol + 2 ATP + 3 H2O + NAD+ => 2-Octaprenyl-6-hydroxyphenol + 2 ADP + 3 H+ + NADH + 2 phosphate  (cytoplasm)

4. 2-octaprenyl-6-hydroxyphenol methylase (OHPHM), EC 2.1.1.222, 2.1.1.64
   2-Octaprenyl-6-hydroxyphenol + S-Adenosyl-L-methionine => 2-Octaprenyl-6-methoxyphenol + S-Adenosyl-L-homocysteine + H+  (cytoplasm)

5. 2-octaprenyl-6-methoxyphenol hydroxylase (anaerobic) (OMPHHX3), EC 1.14.13.-
   2-Octaprenyl-6-methoxyphenol + 2 ATP + 3 H2O + NAD+ => 2-Octaprenyl-6-methoxy-1,4-benzoquinol + 2 ADP + 3 H+ + NADH + 2 phosphate  (cytoplasm)

6. 2-Octaprenyl-6-methoxy-benzoquinol methylase (OMBZLM), EC 2.1.1.201
   2-Octaprenyl-6-methoxy-1,4-benzoquinol + S-Adenosyl-L-methionine => 2-Octaprenyl-3-methyl-6-methoxy- 1,4-benzoquinol + S-Adenosyl-L-homocysteine + H+  (cytoplasm)

7. 2-Octaprenyl-3-methyl-6-methoxy-1,4-benzoquinol hydroxylase (anaerobic) (OMMBLHX3), EC 1.14.13.-
   2-Octaprenyl-3-methyl-6-methoxy- 1,4-benzoquinol + 2 ATP + 3 H2O + NAD+ => 2-Octaprenyl-3-methyl-5-hydroxy-6-methoxy-1,4-benzoquinol + 2 ADP + 3 H+ + NADH + 2 phosphate  (cytoplasm)

8. 3-Dimethylubiquinonol 3-methyltransferase (DMQMT), EC 2.1.1.64
   2-Octaprenyl-3-methyl-5-hydroxy-6-methoxy-1,4-benzoquinol + S-Adenosyl-L-methionine => S-Adenosyl-L-homocysteine + H+ + Ubiquinol-8  (cytoplasm)

9. S-adenosylmethione:2-demthylmenaquinone methyltransferase (menaquinone 7), reversed (AMMQT7rev), EC 2.1.1.163
   S-Adenosyl-L-homocysteine + H+ + Menaquinone 7 => 2-Demethylmenaquinone 7 + S-Adenosyl-L-methionine  (cytoplasm)

10. 1,4-dihydroxy-2-naphthoate polyprenyltransferase (DHNAOT7), EC 2.5.1.74
   2-Demethylmenaquinone 7 + CO2 + NADH + Diphosphate => 1,4-Dihydroxy-2-naphthoate + all-trans-Heptaprenyl diphosphate + NAD+  (cytoplasm)

11. 1,4-dihydroxy-2-naphthoate octaprenyltransferase (DHNAOT4), EC 2.5.1.74
   1,4-Dihydroxy-2-naphthoate + H+ + all-trans-Octaprenyl diphosphate => 2-Demethylmenaquinol 8 + CO2 + Diphosphate  (cytoplasm)

12. S-adenosylmethione:2-demthylmenaquinole methyltransferase (menaquinone 8) (AMMQLT8), EC 2.1.1.163
   2-Demethylmenaquinol 8 + S-Adenosyl-L-methionine => S-Adenosyl-L-homocysteine + H+ + Menaquinol 8  (cytoplasm)

13. isochorismate synthase (ICHORS), EC 5.4.99.6
   chorismate <=> Isochorismate  (cytoplasm)
   Genes: BGL34_RS07270 or BGL34_RS07270

14. O-succinylbenzoate-CoA synthase (SUCBZS), EC 4.2.1.-
   2-Succinyl-6-hydroxy-2,4-cyclohexadiene-1-carboxylate => H2O + o-Succinylbenzoate  (cytoplasm)
   Genes: BGL34_RS07255

15. o-succinylbenzoate-CoA ligase (SUCBZL), EC 6.2.1.26
   ATP + CoA + o-Succinylbenzoate => AMP + Diphosphate + O-Succinylbenzoyl-CoA  (cytoplasm)
   Genes: BGL34_RS04445

16. 1,4-dihydroxy-2-naphthoyl-CoA synthase (DHNAS)
   H+ + O-Succinylbenzoyl-CoA => 1,4-Dihydroxy-2-naphthoyl-CoA + H2O  (cytoplasm)
   Genes: BGL34_RS04440

17. naphthoate synthase (NPHS), EC 4.1.3.36
   O-Succinylbenzoyl-CoA => CoA + 1,4-Dihydroxy-2-naphthoate  (cytoplasm)
   Genes: BGL34_RS04440